1309.331 (emmamglass/PATHGENN): Glyoxylate and dicarboxylate metabolism
Organism: Streptococcus mutans
5 reactions and 10 genes.
The model file names no subsystems; reactions are grouped by the subsystem or pathway that their identifiers have in BiGG, VMH, KEGG or MetaCyc, so a group may be only a fragment of its pathway.
Gene identifiers with a prefix, such as tdf:H9L22_16180, appear to be sequence matches in KEGG and can belong to other species.

1. Phosphoglycolate Phosphatase, Glyoxysomal (rxn35247_c), EC 3.1.3.18
   2-Phosphoglycolate + H2O => Glycolate + Phosphate  (cytosol)
   Genes: tdf:H9L22_16180 or smut:SMUGS5_05585 or smul:SMUL_2631 or stc:str0217

2. Formyltetrahydrofolate Hydrolase (rxn32194_c), EC 3.5.1.10
   H2O + 10-Formyltetrahydrofolate <=> Formate + H+ + Tetrahydrofolate  (cytosol)
   Genes: hdl:HALDL1_14705 or fll:EI427_07320

3. Aminomethyltransferase (rxn19763_c), EC 1.4.4.2, 1.8.1.4, 2.1.2.10
   Glycine + NAD + Tetrahydrofolate <=> NADH + CO2 + NH3 + 5-10-Methylenetetrahydrofolate  (cytosol)
   Genes: smut:SMUGS5_06355 or smj:SMULJ23_0108

4. Oxalate Decarboxylase (rxn34248_c), EC 4.1.1.2
   Oxalate + H+ => CO2 + Formate  (cytosol)
   Genes: smu:SMU_139

5. (2S)-ethylmalonyl-CoA epimerase (rxn16825_c), EC 5.1.99.1
   Ethylmalonyl-CoA <=> (2R)-ethylmalonyl-CoA  (cytosol)
   Genes: atm:ANT_02700